NausubeliERTm2 (maureencarey/paradigm): Glutathione metabolism
Organism: an organism or community that the file does not name
4 reactions and 2 genes.
The model file names no subsystems; reactions are grouped by the subsystem or pathway that their identifiers have in BiGG, VMH, KEGG or MetaCyc, so a group may be only a fragment of its pathway.

1. Glutathione peroxidase (GTHPe), EC 1.11.1.9
   2 Reduced glutathione + Hydrogen peroxide => Oxidized glutathione + 2 H2O  (extracellular space)

2. Glutathione-disulfide reductase (GDR), EC 1.8.1.7
   Oxidized glutathione + H+ + Nicotinamide adenine dinucleotide - reduced => 2 Reduced glutathione + Nicotinamide adenine dinucleotide  (cytosol)
   Genes: NERG_02017-t26_1-p1

3. Glutathione peridoxase (GTHPi), EC 1.11.1.9
   2 Reduced glutathione + Hydrogen peroxide => Oxidized glutathione + 2 H2O  (cytosol)
   Genes: NERG_01841-t26_1-p1

4. Glutathione hydralase (periplasmic) (GTHRDH_syn), EC 3.4.19.13
   Reduced glutathione + H2O => Cys Gly + L-Glutamate  (cytosol)

Genes: NERG_02017-t26_1-p1, NERG_01841-t26_1-p1